One subsystem of BiGGr 562_13783, a genome-scale metabolic model of Escherichia coli (genome 562.13783): 20 reactions and 26 genes.
The model file names no subsystems; reactions are grouped by the subsystem or pathway that their identifiers have in BiGG, VMH, KEGG or MetaCyc, so a group may be only a fragment of its pathway.

1. succinyl-diaminopimelate desuccinylase, EC 3.5.1.18
   H2O + N-(3-carboxylatopropionyl)-LL-2,6-diaminopimelate(2-) => (2S,6S)-2,6-diaminopimelic acid dizwitterion + succinate(2-)  (cytosol)
   Genes: JHIPOGAN_04689

2. diaminopimelate epimerase, EC 5.1.1.7
   (2S,6S)-2,6-diaminopimelic acid dizwitterion <=> meso-2,6-diaminopimelic acid dizwitterion  (cytosol)
   Genes: JHIPOGAN_01491

3. diaminopimelate decarboxylase, EC 4.1.1.20
   meso-2,6-diaminopimelic acid dizwitterion + hydron => CO2 + L-lysinium(1+)  (cytosol)
   Genes: JHIPOGAN_02529

4. lysine 2,3-aminomutase, EC 5.4.3.2
   L-lysinium(1+) <=> (3S)-3,6-diammoniohexanoate  (cytosol)
   Genes: JHIPOGAN_01060

5. lysine decarboxylase, EC 4.1.1.18
   hydron + L-lysinium(1+) => cadaverine(2+) + CO2  (cytosol)
   Genes: JHIPOGAN_00630 or JHIPOGAN_01146

6. homoserine kinase, EC 2.7.1.39
   ATP(4-) + L-homoserine => ADP(3-) + hydron + O-phosphonato-L-homoserine(2-)  (cytosol)
   Genes: JHIPOGAN_00808

7. aspartate kinase, EC 2.7.2.4
   L-aspartate(1-) + ATP(4-) <=> 4-phosphonato-L-aspartic acid(2-) + ADP(3-)  (cytosol)
   Genes: JHIPOGAN_00809 or JHIPOGAN_01349 or JHIPOGAN_01261

8. aspartate-semialdehyde dehydrogenase, EC 1.2.1.11
   L-aspartic acid 4-semialdehyde + NADP(3-) + phosphate <=> 4-phosphonato-L-aspartic acid(2-) + hydron + NADPH(4-)  (cytosol)
   Genes: JHIPOGAN_01890

9. dihydrodipicolinate reductase (NADPH), EC 1.3.1.26
   (S)-2,3-dihydrodipicolinate(2-) + hydron + NADPH(4-) => NADP(3-) + (S)-2,3,4,5-tetrahydrodipicolinate(2-)  (cytosol)
   Genes: JHIPOGAN_00780

10. homoserine dehydrogenase (NADPH), EC 1.1.1.3
   L-homoserine + NADP(3-) <=> L-aspartic acid 4-semialdehyde + hydron + NADPH(4-)  (cytosol)
   Genes: JHIPOGAN_01349 or JHIPOGAN_00809

11. dihydrodipicolinate synthase
   L-aspartic acid 4-semialdehyde + pyruvate => (S)-2,3-dihydrodipicolinate(2-) + 2 H2O + hydron  (cytosol)
   Genes: JHIPOGAN_04699

12. L-allo-threonine dehydrogenase, EC 1.1.1.381
   L-allothreonine zwitterion + NADP(3-) <=> L-2-amino-3-oxobutanoic acid + hydron + NADPH(4-)  (cytosol)
   Genes: JHIPOGAN_03475

13. L-2-amino-3-oxobutanoate decarboxylation (spontaneous), EC 1.1.1.381
   L-2-amino-3-oxobutanoic acid + hydron => ammonioacetone + CO2  (cytosol)
   Genes: none (spontaneous)

14. aminopropanol dehydrogenase reversible, EC 1.1.1.75, 2.3.1.37
   ammonioacetone + hydron + NADH(2-) <=> (2R)-2-hydroxypropylammonium + NAD(1-)  (cytosol)
   Genes: JHIPOGAN_01344

15. tetrahydrodipicolinate succinylase, EC 2.3.1.117
   H2O + succinyl-CoA(5-) + (S)-2,3,4,5-tetrahydrodipicolinate(2-) => coenzyme A(4-) + L-2-succinylamino-6-oxoheptanedioate(3-)  (cytosol)
   Genes: JHIPOGAN_00651

16. succinyldiaminopimelate transaminase, EC 2.6.1.17
   2-oxoglutarate(2-) + N-(3-carboxylatopropionyl)-LL-2,6-diaminopimelate(2-) <=> L-glutamate(1-) + L-2-succinylamino-6-oxoheptanedioate(3-)  (cytosol)
   Genes: JHIPOGAN_01965 or JHIPOGAN_03187 or JHIPOGAN_03778 or JHIPOGAN_02741 or JHIPOGAN_05061

17. threonine synthase
   H2O + O-phosphonato-L-homoserine(2-) => phosphate + L-threonine zwitterion  (cytosol)
   Genes: JHIPOGAN_00807

18. Threonine aldolase, EC 4.1.2.48, 4.1.2.5
   L-threonine zwitterion => acetaldehyde + glycine  (cytosol)
   Genes: JHIPOGAN_04778 or JHIPOGAN_05098

19. phospho-L-threonine phosphatase (periplasmic), EC 3.1.3
   H2O + O-phosphonato-L-threonine(2-) => phosphate + L-threonine zwitterion  (periplasm)
   Genes: JHIPOGAN_01227 or JHIPOGAN_00453

20. L-allo-Threonine Aldolase
   L-allothreonine zwitterion => acetaldehyde + glycine  (cytosol)
   Genes: JHIPOGAN_04778 or JHIPOGAN_05098

Subsystem: Threonine and Lysine Metabolism